# Cardiolipin Biosynthesis CL(10:0/14:1(9Z)/20:1(13Z)/26:0) (SMP0003907, PW004705)

Organism: Saccharomyces cerevisiae
Category: Metabolite Pathway / Metabolic

## Summary
The biosynthesis of cardiolipin (CL) begins in the endoplasmic reticulum. Glycerone phosphate interacts with an NADPH resulting in the release of NADP and glycerol 3-phosphate. Glycerol 3-phosphate reacts with glycerol-3-phosphate O-acyltransferase resulting in the release of 1-acyl-sn-glycerol 3-phosphate (lysophosphatidic acid or LysoPA). The resulting compound reacts with an acyl-CoA via lysophosphatidate acyltransferase, resulting in the release of a phosphatidic acid (PA or 1,2-diacyl-sn-glycerol 3-phosphate). Phosphatidic acid is transported to the mitochondrial outer membrane. Once in, it gets transported into the mitochondrial inner membrane. The phosphatidic acid reacts with cytidine triphosphate through a phosphatidate cytidyltransferase resulting in the release of a CDP-diacylglycerol (CDP-DG). The resulting compound reacts with a glycerol 3-phosphate through a CDP-diacylglycerol-glycerol-3-phosphate 3-phosphatidyltransferase resulting in the release of cytidine monophosphate and phosphatidylglycerophosphate (PGP). PGP reacts with phosphatidylglycerophosphatase GEP4 resulting in the release of phosphatidylglycerol (PG). PG reacts with a CDP-DG through a cardiolipin synthase resulting in the release of CL and cytidine monophosphate. Cardiolipin remodelling begins with the removal of an acyl chain to form 1-monolysocardiolipin (1-MLCL) via the lipase Cld1p. This is followed by the enzyme Taz1p transferring an acyl chain from a phospholipid (e.g. phosphatidylcholine) to reform cardiolipin.

## Reactions
1. Hydrogen Ion + Glycerone phosphate + NADPH => NADP + Glycerol 3-phosphate
2. (2E)-Hexadecenoyl-CoA + Glycerol 3-phosphate => Coenzyme A + 1-palmitoylglycerol 3-phosphate; enzyme: Glycerol-3-phosphate O-acyltransferase (GPT2, SCT1)
3. Palmityl-CoA + 1-palmitoylglycerol 3-phosphate => Coenzyme A + PA(10:0/14:1(9Z)); enzyme: oleoyl-CoA: lysophosphatidate acyltransferase (LOA1, ALE1, TGL4, SLC1, TGL5)
4. Transport: PA(10:0/14:1(9Z)) [Endoplasmic Reticulum] => PA(10:0/14:1(9Z)) [Mitochondrial Outer Membrane]; transporter: ERMES COMPLEX (MMM1, MDM12, MDM10, MDM34)
5. Transport: PA(10:0/14:1(9Z)) [Mitochondrial Outer Membrane] => PA(10:0/14:1(9Z)) [Inner Membrane]; transporter: Ups1/Mdm35p heterodimer (UPS1, MDM35)
6. Cytidine triphosphate + PA(10:0/14:1(9Z)) + Hydrogen Ion => CDP-DG(10:0/14:1(9Z)) + Pyrophosphate; enzyme: Phosphatidate cytidylyltransferase (CDS1, TAM41); EC 2.7.7.41
7. CDP-DG(10:0/14:1(9Z)) + Glycerol 3-phosphate => Cytidine monophosphate + PGP(16:0/16:0) + Hydrogen Ion; enzyme: CDP-diacylglycerol--glycerol-3-phosphate 3-phosphatidyltransferase (PGS1); EC 2.7.8.5
8. Water + PGP(16:0/16:0) => PG(16:0/16:0) + Phosphate; enzyme: Phosphatidylglycerophosphatase GEP4, mitochondrial (GEP4); EC 3.1.3.27
9. PG(16:0/16:0) + CDP-DG(20:1(13Z)/26:0) => Cytidine monophosphate + CL(10:0/14:1(9Z)/20:1(13Z)/26:0) + Hydrogen Ion; enzyme: Cardiolipin synthase (CMP-forming) (CRD1); EC 2.7.8.41
10. CL(10:0/14:1(9Z)/20:1(13Z)/26:0) => CL(10:0/14:1(9Z)/20:1(13Z)/26:0) (the change is not specified)
11. CL(10:0/14:1(9Z)/20:1(13Z)/26:0) => 1-MLCL(0:0/10:0/14:1(9Z)/20:1(13Z)); enzyme: lipase Cldp1 (CENPK1137D_3078)
12. 1-MLCL(0:0/10:0/14:1(9Z)/20:1(13Z)) => 2-MLCL(16:0/16:0/16:0/0:0)
13. 2-MLCL(16:0/16:0/16:0/0:0) => 2-MLCL(16:0/16:0/16:0/0:0) (the change is not specified)
14. 2-MLCL(16:0/16:0/16:0/0:0) => CL(10:0/14:1(9Z)/20:1(13Z)/26:0); enzyme: transacylase Taz1p (CENPK1137D_1833)

## Proteins
Glycerol-3-phosphate O-acyltransferase 2 (GPT2, P36148); Glycerol-3-phosphate O-acyltransferase 1 (SCT1, P32784); acyl-CoA:lyso-phospholipid acyltransferase (ALE1, Q08548); Probable 1-acyl-sn-glycerol-3-phosphate acyltransferase (SLC1, P33333); Lipase 4 (TGL4, P36165); Lysophosphatidic acid:oleoyl-CoA acyltransferase 1 (LOA1, Q06508); Lipase 5 (TGL5, Q12043); CDP-diacylglycerol--glycerol-3-phosphate 3-phosphatidyltransferase (PGS1, P25578); Phosphatidate cytidylyltransferase, mitochondrial (TAM41, P53230); Phosphatidylglycerophosphatase GEP4, mitochondrial (GEP4, P38812); Protein UPS1, mitochondrial (UPS1, Q05776); Mitochondrial distribution and morphology protein 34 (MDM34, P53083); Phosphatidate cytidylyltransferase (CDS1, P38221); Mitochondrial distribution and morphology protein 35 (MDM35, O60200); Maintenance of mitochondrial morphology protein 1 (MMM1, P41800); Mitochondrial distribution and morphology protein 10 (MDM10, P18409); Mitochondrial distribution and morphology protein 12 (MDM12, Q92328); Cardiolipin synthase (CMP-forming) (CRD1, Q07560); lipase Cldp1 (CENPK1137D_3078, N1P9W4); transacylase Taz1p (CENPK1137D_1833, N1NWI7)

## Metabolites
(2E)-Hexadecenoyl-CoA; 1-MLCL(0:0/10:0/14:1(9Z)/20:1(13Z)); 1-palmitoylglycerol 3-phosphate; 2-MLCL(16:0/16:0/16:0/0:0); CDP-DG(10:0/14:1(9Z)); CDP-DG(20:1(13Z)/26:0); CL(10:0/14:1(9Z)/20:1(13Z)/26:0); Coenzyme A; Cytidine monophosphate; Cytidine triphosphate; Glycerol 3-phosphate; Glycerone phosphate; Hydrogen Ion; NADP; NADPH; PA(10:0/14:1(9Z)); PG(16:0/16:0); PGP(16:0/16:0); Palmityl-CoA; Phosphate; Pyrophosphate; Water

## References
PMID 8196651, PMID 7961476, PMID 15210723, PMID 7476212, PMID 8789261, PMID 9169874, PMID 11544256, PMID 8196765, PMID 24374639, PMID 7608137, PMID 1332308, PMID 8972579, PMID 8203164